One subsystem of GCA_000010425.1 (dienerlab/2026_strain_course), a genome-scale metabolic model of an organism or community that the file does not name: 4 reactions and 1 gene.

reaction | equation | compartment | EC | gene rule | PMID
D-glucose-6-phosphate aldose-ketose-isomerase | D-glucose-6-phosphate ⇌ D-fructose-6-phosphate | cytosol | 5.3.1.9 | AP009256_1_241 | -
beta-D-Glucose 6-phosphate ketol-isomerase | beta-D-Glucose 6-phosphate ⇌ D-fructose-6-phosphate | cytosol | 5.3.1.9 | AP009256_1_241 | -
alpha-D-Glucose 6-phosphate ketol-isomerase | D-glucose-6-phosphate ⇌ beta-D-Glucose 6-phosphate | cytosol | 5.3.1.9 | AP009256_1_241 | -
alpha-D-Glucose 6-phosphate ketol-isomerase | 6-O-phosphonato-alpha-D-glucopyranose ⇌ 6-O-phosphonato-beta-D-fructofuranose | cytosol | 5.3.1.9 | AP009256_1_241 | -

Subsystem: GDP-mannose biosynthesis